A KEGG organism pathway
Organism: Janthinobacterium sp. Marseille (Prokaryotes > Bacteria > Betaproteobacteria > Janthinobacterium)
Genes are placed on KEGG's reference pathway by orthology. The organism may not use every step.
Only part of this genome's gene assignments is listed here.

[Reactions]
D-Ornithine <=> 5-Amino-2-oxopentanoic acid. D-Ornithine + 2-Oxo acid <=> 5-Amino-2-oxopentanoic acid + D-Amino acid (R02459, EC 2.6.1.21). Catalysed by D-alanine transaminase: dat (mma_3249).
D-Arginine <=> 5-Guanidino-2-oxopentanoate. D-Arginine + 2-Oxo acid <=> 5-Guanidino-2-oxopentanoate + D-Amino acid (R02924, EC 2.6.1.21). Catalysed by D-alanine transaminase: dat.
L-Alanine <=> D-Alanine (R00401, EC 5.1.1.1). Catalysed by alanine racemase: alr (mma_1525).
D-Alanine <=> Pyruvate. D-Alanine + 2-Oxoglutarate <=> Pyruvate + D-Glutamate (R01148, EC 2.6.1.21). Catalysed by D-alanine transaminase: dat.
D-Alanine => D-Alanyl-D-alanine. ATP + 2 D-Alanine <=> ADP + Orthophosphate + D-Alanyl-D-alanine (R01150, EC 6.3.2.4). Catalysed by D-alanine-D-alanine ligase: ddlA (mma_3013).
D-Alanine <=> Pyruvate. D-Amino acid + Pyruvate <=> 2-Oxo acid + D-Alanine (R01344, EC 2.6.1.21). Catalysed by D-alanine transaminase: dat.
D-Glutamate => UDP-N-acetylmuramoyl-L-alanyl-D-glutamate. ATP + UDP-N-acetylmuramoyl-L-alanine + D-Glutamate <=> ADP + Orthophosphate + UDP-N-acetylmuramoyl-L-alanyl-D-glutamate (R02783, EC 6.3.2.9). Catalysed by UDP-N-acetylmuramoylalanine--D-glutamate ligase: murD (mma_3017).
L-Glutamate <=> D-Glutamate (R00260, EC 5.1.1.3). Catalysed by glutamate racemase: murI (mma_0879).
D-Phenylalanine => Phenylpyruvate. D-Phenylalanine + H2O + Quinone <=> Phenylpyruvate + Ammonia + Hydroquinone (R01374, EC 1.4.5.1). Catalysed by D-amino-acid dehydrogenase: dadA1 (mma_0406), dadA2 (mma_0667), dadA3 (mma_1540).
D-Phenylalanine <=> Phenylpyruvate. D-Phenylalanine + 2-Oxoglutarate <=> Phenylpyruvate + D-Glutamate (R01582, EC 2.6.1.21). Catalysed by D-alanine transaminase: dat.
LL-2,6-Diaminoheptanedioate <=> meso-2,6-Diaminoheptanedioate (R02735, EC 5.1.1.7). Catalysed by diaminopimelate epimerase: dapF (mma_3201).
meso-2,6-Diaminoheptanedioate => L-Lysine. meso-2,6-Diaminoheptanedioate <=> L-Lysine + CO2 (R00451, EC 4.1.1.20). Catalysed by diaminopimelate decarboxylase: lysA (mma_3371).
D-Lysine => 6-Amino-2-oxohexanoate. D-Lysine + 2-Oxo acid <=> 6-Amino-2-oxohexanoate + D-Amino acid (R02851, EC 2.6.1.21). Catalysed by D-alanine transaminase: dat.

Name of this pathway: D-Amino acid metabolism - Janthinobacterium sp. Marseille
KEGG pathway mms00470
Class: Metabolism > Metabolism of other amino acids
